Cardiolipin Biosynthesis CL(11:0/a-13:0/14:0/i-21:0) (SMP0611811)

Organism: Rattus norvegicus
Category: Metabolite Pathway / Metabolic
Propagated by homology from SMP0185689

Summary:
Cardiolipin (CL) is an important component of the inner mitochondrial membrane where it constitutes about 20% of the total lipid composition. It is essential for the optimal function of numerous enzymes that are involved in mitochondrial energy metabolism (Wikipedia). Cardiolipin biosynthesis occurs mainly in the mitochondria, but there also exists an alternative synthesis route for CDP-diacylglycerol that takes place in the endoplasmic reticulum. This second route may supplement this pathway. All membrane-localized enzymes are coloured dark green in the image. First, dihydroxyacetone phosphate (or glycerone phosphate) from glycolysis is used by the cytosolic enzyme glycerol-3-phosphate dehydrogenase [NAD(+)] to synthesize sn-glycerol 3-phosphate. Second, the mitochondrial outer membrane enzyme glycerol-3-phosphate acyltransferase esterifies an acyl-group to the sn-1 position of sn-glycerol 3-phosphate to form 1-acyl-sn-glycerol 3-phosphate (lysophosphatidic acid or LPA). Third, the enzyme 1-acyl-sn-glycerol-3-phosphate acyltransferase converts LPA into phosphatidic acid (PA or 1,2-diacyl-sn-glycerol 3-phosphate) by esterifying an acyl-group to the sn-2 position of the glycerol backbone. PA is then transferred to the inner mitochondrial membrane to continue cardiolipin synthesis. Fourth, magnesium-dependent phosphatidate cytidylyltransferase catalyzes the conversion of PA into CDP-diacylglycerol. Fifth, CDP-diacylglycerol--glycerol-3-phosphate 3-phosphatidyltransferase synthesizes phosphatidylglycerophosphate (PGP). Sixth, phosphatidylglycerophosphatase and protein-tyrosine phosphatase dephosphorylates PGP to form phosphatidylglycerol (PG). Last, cardiolipin synthase catalyzes the synthesis of cardiolipin by transferring a phosphatidyl group from a second CDP-diacylglycerol to PG. It requires a divalent metal cation cofactor.

References:
PMID 15057822, PMID 22673903, PMID 15489334, PMID 15632090